One subsystem of Stanieria-Cyanosphaera (paromita98/RECONSTRUCTION-OF-GENOME-SCALE-METABOLIC-MODEL), a genome-scale metabolic model of Stanieria cyanosphaera: 3 reactions.

reaction | equation | compartment | EC | gene rule | PMID
rxn04674 | S-Adenosyl-L-methionine + Demethylphylloquinone → H+ + S-Adenosyl-homocysteine + Vitamin K1 | cytosol | 2.1.1.163 | - | -
S-adenosylmethione:2-demthylmenaquinole methyltransferase (menaquinone 8) | S-Adenosyl-L-methionine + 2-Demethylmenaquinol 8 → H+ + S-Adenosyl-homocysteine + Menaquinol 8 | cytosol | 2.1.1.163 | - | -
RXN-9220 | S-Adenosyl-L-methionine + 2-[(2E,6E,10E,14E,18E)-3,7,11,15,19,23-hexamethyltetracosa-2,6,10,14,18,22-hexaen-1-yl]naphthalene-1,4-diol → H+ + S-Adenosyl-homocysteine + Menaquinol6 | cytosol | 2.1.1.163 | - | -

Subsystem: menaquinol-9 biosynthesis